combinedModel (diCenzo-Lab/011_2023_Soybean_FBA): genome-scale metabolic model of an organism or community that the file does not name
File combinedModel.mat in the GitHub repository diCenzo-Lab/011_2023_Soybean_FBA.

The model has 2310 reactions, 1914 metabolites and 5343 genes. Metabolites by compartment: cytosol 968, compartment p 543, mitochondrion 195, compartment x 124, extracellular space 84.
The model file names no subsystems; reactions are grouped by the subsystem or pathway that their identifiers have in BiGG, VMH, KEGG or MetaCyc, so a group may be only a fragment of its pathway.

Subsystems (reactions, genes):
- Reactions with no subsystem: 1476, 5198
- Transport: 699, 29
- Exchange and demand reactions: 13, 0
- bja00860: 8, 7
- bja00750: 8, 4
- bja00710: 7, 6
- bja00630: 7, 5
- bja00230: 7, 4
- bja00640: 6, 8
- bja00680: 5, 5
- bja00020: 5, 10
- bja00010: 5, 8
- bja00480: 5, 5
- bja00920: 5, 5
- bja00910: 5, 35
- bja00190: 5, 20
- bja00650: 3, 3
- bja00410: 3, 1
- bja00500: 3, 1
- bja00030: 3, 2
- bja00260: 3, 2
- bja00030 bja00051: 2, 2
- bja00520: 2, 1
- bja00620: 2, 1
- bja00250: 2, 2
- bja00051: 2, 1
- bja00630 bja00640: 2, 3
- bja00630 bja00680: 1, 1
- bja00620 bja00630 bja00680 bja00710: 1, 1
- bja00072 bja00280 bja00310 bja00380 bja00620 bja00630 bja00640 bja00650: 1, 2
- bja00270: 1, 1
- bja00330 bja00910: 1, 1
- bja00670 bja00680: 1, 1
- bja00310 bja00380 bja00650: 1, 1
- bja00280: 1, 1
- bja00720: 1, 1
- bja00030 bja00051 bja00680: 1, 1
- bja00030 bja00500 bja00520: 1, 1
- bja00230 bja00620 bja00710: 1, 1
- bja00040 bja00710: 1, 1
- bja00780: 1, 0
- bja00052: 1, 1
- bja00051  bja00710: 1, 1
- bja00240: 1, 1

Biomass reaction Leave R BiomassShoot: 40.766 Leave_MNXM105 [cytosol] + 29.7015 Leave_MNXM108 [cytosol] + 338.039 Leave_MNXM10916 [cytosol] + 14.68 Leave_MNXM114 [cytosol] + 20.3671 Leave_MNXM118 [cytosol] + 3.08008 Leave_MNXM121 [cytosol] + 27.602 Leave_MNXM127 [cytosol] + 30.4641 Leave_MNXM131 [cytosol] + 36.76 Leave_MNXM140 [cytosol] + 81.6171 Leave_MNXM1425 [cytosol] + 42.0783 Leave_MNXM142 [cytosol] + 425.763 Leave_MNXM1542 [cytosol] + 56.2047 Leave_MNXM162942 [cytosol] + 56.5628 Leave_MNXM162943 [cytosol] + 27.8861 Leave_MNXM162944 [cytosol] + 1.42096 Leave_MNXM163775 [cytosol] + 41.4302 Leave_MNXM164670 [cytosol] + 218.859 Leave_MNXM164671 [cytosol] + 27.4 Leave_MNXM16648 [cytosol] + 16.3076 Leave_MNXM16649 [cytosol] + 27.7579 Leave_MNXM16655 [cytosol] + 47.4732 Leave_MNXM167414 [cytosol] + 39.0981 Leave_MNXM167416 [cytosol] + 41.3695 Leave_MNXM167417 [cytosol] + 0.269929 Leave_MNXM167418 [cytosol] + 38.8247 Leave_MNXM167419 [cytosol] + 3.95329 Leave_MNXM167 [cytosol] + 51.02 Leave_MNXM192 [cytosol] + 22.6446 Leave_MNXM193 [cytosol] + 10.1292 Leave_MNXM199 [cytosol] + 8.02366 Leave_MNXM231 [cytosol] + 50.4347 Leave_MNXM236 [cytosol] + 6.47827 Leave_MNXM25 [cytosol] + 852.293 Leave_MNXM284 [cytosol] + 38.8274 Leave_MNXM2865 [cytosol] + 7.67867 Leave_MNXM286 [cytosol] + 38.6362 Leave_MNXM293 [cytosol] + 28.2815 Leave_MNXM2944 [cytosol] + 11.4583 Leave_MNXM29 [cytosol] + 2506.96 Leave_MNXM2 [cytosol] + 55.4976 Leave_MNXM306 [cytosol] + 123.136 Leave_MNXM32 [cytosol] + 4.70628 Leave_MNXM344 [cytosol] + 4.70628 Leave_MNXM360 [cytosol] + 236.604 Leave_MNXM390 [cytosol] + 7.67867 Leave_MNXM394 [cytosol] + 3.08008 Leave_MNXM3 [cytosol] + 63.2835 Leave_MNXM42 [cytosol] + 3.69333 Leave_MNXM46466 [compartment p] + 1.9835 Leave_MNXM46467 [compartment p] + 1260.91 Leave_MNXM4897 [cytosol] + 3.08008 Leave_MNXM51 [cytosol] + 46.1657 Leave_MNXM53 [cytosol] + 68.9428 Leave_MNXM55 [cytosol] + 308.719 Leave_MNXM5976 [cytosol] + 11.2887 Leave_MNXM61 [cytosol] + 3.08008 Leave_MNXM63 [cytosol] + 44.2432 Leave_MNXM655 [cytosol] + 105.998 Leave_MNXM722712 [cytosol] + 47.1185 Leave_MNXM722719 [cytosol] + 30.9939 Leave_MNXM76 [cytosol] + 3.45787 Leave_MNXM78 [cytosol] + 71.1853 Leave_MNXM82 [cytosol] + 42.7414 Leave_MNXM8390 [cytosol] + 299.402 Leave_MNXM880 [cytosol] + 87.4952 Leave_MNXM89557 [cytosol] + 40.6113 Leave_MNXM89803 [cytosol] + 3.72157 Leave_MNXM90012 [cytosol] + 142.241 Leave_MNXM93 [cytosol] + 7.00907 Leave_MNXM97 [cytosol] + 70.4515 Leave_MNXM98 [cytosol] + 69.3828 Leave_STARCH [compartment p] + 23.1869 Leave_UDP-GLUCOSE [cytosol] => Leave_BiomassShoot [cytosol] + 16.3076 Leave_MET-tRNAs [cytosol] + 37.0902 Leave_MNXM11 [cytosol] + 3.72157 Leave_MNXM162355 [cytosol] + 919.723 Leave_MNXM17 [cytosol] + 539.077 Leave_MNXM1 [cytosol] + 152.802 Leave_MNXM30 [cytosol] + 338.039 Leave_MNXM71 [cytosol] + 56.2047 Leave_MNXM89576 [cytosol] + 56.5628 Leave_MNXM90340 [cytosol] + 1.42096 Leave_MNXM90665 [cytosol] + 39.0981 Leave_MNXM90667 [cytosol] + 27.7579 Leave_MNXM90668 [cytosol] + 47.4732 Leave_MNXM90752 [cytosol] + 27.8861 Leave_MNXM90753 [cytosol] + 0.269929 Leave_MNXM90755 [cytosol] + 27.4 Leave_MNXM90879 [cytosol] + 42.7414 Leave_MNXM90880 [cytosol] + 218.859 Leave_MNXM90881 [cytosol] + 41.3695 Leave_MNXM90883 [cytosol] + 38.8247 Leave_MNXM90885 [cytosol] + 41.4302 Leave_MNXM90886 [cytosol] + 40.6113 Leave_MNXM91028 [cytosol]

Biomass reaction Root R BiomassRoot: 36.5521 Root_MNXM105 + 24.8148 Root_MNXM108 + 25.4945 Root_MNXM10916 + 9.98991 Root_MNXM114 + 73.1291 Root_MNXM118 + 1.89973 Root_MNXM121 + 29.7473 Root_MNXM127 + 25.756 Root_MNXM131 + 20.3366 Root_MNXM140 + 224.364 Root_MNXM1425 + 40.5179 Root_MNXM142 + 681.77 Root_MNXM1542 + 48.6961 Root_MNXM162942 + 47.9047 Root_MNXM162943 + 23.9382 Root_MNXM162944 + 0.243643 Root_MNXM163775 + 28.3815 Root_MNXM164670 + 120.018 Root_MNXM164671 + 26.9478 Root_MNXM16648 + 10.92 Root_MNXM16649 + 16.0322 Root_MNXM16655 + 36.5117 Root_MNXM167414 + 36.7461 Root_MNXM167416 + 29.8354 Root_MNXM167417 + 0.188491 Root_MNXM167418 + 37.0417 Root_MNXM167419 + 4.43973 Root_MNXM167 + 51.9526 Root_MNXM192 + 12.4967 Root_MNXM199 + 8.06783 Root_MNXM231 + 30.3845 Root_MNXM236 + 5.95322 Root_MNXM25 + 1066.36 Root_MNXM284 + 45.9482 Root_MNXM2865 + 10.2585 Root_MNXM286 + 18.2 Root_MNXM293 + 33.4682 Root_MNXM2944 + 6.15095 Root_MNXM29 + 2227.82 Root_MNXM2 + 29.7473 Root_MNXM306 + 142.759 Root_MNXM32 + 6.28749 Root_MNXM344 + 6.28749 Root_MNXM360 + 102.342 Root_MNXM390 + 10.2585 Root_MNXM394 + 1.89973 Root_MNXM3 + 45.6342 Root_MNXM42 + 1492.16 Root_MNXM4897 + 1.89973 Root_MNXM51 + 50.4591 Root_MNXM53 + 41.7734 Root_MNXM55 + 3.45466 Root_MNXM61 + 250.408 Root_MNXM655 + 152.149 Root_MNXM722712 + 38.0022 Root_MNXM722719 + 21.3099 Root_MNXM76 + 6.71812 Root_MNXM78 + 60.3337 Root_MNXM82 + 36.2519 Root_MNXM8390 + 354.311 Root_MNXM880 + 82.6808 Root_MNXM89557 + 35.0128 Root_MNXM89803 + 1.88307 Root_MNXM90012 + 75.8243 Root_MNXM93 + 3.976 Root_MNXM97 + 120.057 Root_MNXM98 + 23.6161 Root_UDP-GLUCOSE => Root_BiomassRoot + 10.92 Root_MET-tRNAs + 40.691 Root_MNXM11 + 1.88307 Root_MNXM162355 + 1340.38 Root_MNXM17 + 1009.88 Root_MNXM1 + 284.697 Root_MNXM30 + 0.899732 Root_MNXM63 + 25.4945 Root_MNXM71 + 48.6961 Root_MNXM89576 + 47.9047 Root_MNXM90340 + 0.243643 Root_MNXM90665 + 36.7461 Root_MNXM90667 + 16.0322 Root_MNXM90668 + 36.5117 Root_MNXM90752 + 23.9382 Root_MNXM90753 + 0.188491 Root_MNXM90755 + 26.9478 Root_MNXM90879 + 36.2519 Root_MNXM90880 + 120.018 Root_MNXM90881 + 29.8354 Root_MNXM90883 + 37.0417 Root_MNXM90885 + 28.3815 Root_MNXM90886 + 35.0128 Root_MNXM91028